Lactobacillus rennini DSM 20253 (Tjmoutinho/Lactobacillus): Starch and sucrose metabolism
Organism: Loigolactobacillus rennini DSM 20253
6 reactions and 8 genes.
The model file names no subsystems; reactions are grouped by the subsystem or pathway that their identifiers have in BiGG, VMH, KEGG or MetaCyc, so a group may be only a fragment of its pathway.

reaction | equation | compartment | EC | gene rule | PMID
maltose glucohydrolase | H2O + Maltose -> 2 D-Glucose | cytosol | 3.2.1.20 | 1423796_._3_._peg_._113 or (1423796_._3_._peg_._1715 or 1423796_._3_._peg_._594) | -
alpha,alpha-Trehalose:orthophosphate beta-D-glucosyltransferase | Phosphate + TRHL <-> D-Glucose + beta-D-Glucose 1-phosphate | cytosol | 2.4.1.64 | 1423796_._3_._peg_._207 and 1423796_._3_._peg_._207 | -
Maltose:phosphate 1-beta-D-glucosyltransferase | Phosphate + Maltose <-> D-Glucose + beta-D-Glucose 1-phosphate | cytosol | 2.4.1.8 | 1423796_._3_._peg_._207 and 1423796_._3_._peg_._207 | -
Dextrin 6-alpha-D-glucanohydrolase | H2O + Starch <-> D-Glucose + Amylose | cytosol | 3.2.1.33 | 1423796_._3_._peg_._1701 or 1423796_._3_._peg_._570 | -
beta-D-Glucose 1-phosphate 1,6-phosphomutase | beta-D-Glucose 1-phosphate <-> beta-D-Glucose 6-phosphate | cytosol | 5.4.2.6 | 1423796_._3_._peg_._209 or 1423796_._3_._peg_._209 | -
3-phospho-D-glyceroyl-phosphate:alpha-D-glucose-1-phosphate 6-phosphotransferase | H+ + Glucose-1-phosphate + 1,3-Bisphospho-D-glycerate <-> 3-Phosphoglycerate + alpha-D-glucose-1,6-biphosphate | cytosol | 2.7.1.106 | 1423796_._3_._peg_._759 | -